Organism: Homo sapiens
Category: Metabolite Pathway / Metabolic

Steps
1. NADH + Dihydroxyacetone phosphate + Hydrogen Ion => NAD + Glycerol 3-phosphate; catalyst: Glycerol-3-phosphate dehydrogenase [NAD(+)], cytoplasmic (GPD1)
2. Decanoyl-CoA + Glycerol 3-phosphate => Coenzyme A + LPA(10:0/0:0); catalyst: Glycerol-3-phosphate acyltransferase 1, mitochondrial (GPAM)
3. Isooctadecanoyl-CoA + LPA(10:0/0:0) => Coenzyme A + PA(10:0/i-18:0); catalyst: 1-acyl-sn-glycerol-3-phosphate acyltransferase alpha (AGPAT1)
4. Water + PA(10:0/i-18:0) => DG(10:0/i-18:0/0:0) + Phosphate; catalyst: Phosphatidate phosphatase LPIN1 (LPIN1)
5. DG(10:0/i-18:0/0:0) + Docosanoyl-CoA => Coenzyme A + TG(10:0/i-18:0/22:0); catalyst: Diacylglycerol O-acyltransferase 1 (DGAT1)

Linked pathways
Glycolysis via Dihydroxyacetone phosphate

Proteins
Glycerol-3-phosphate acyltransferase 1, mitochondrial (GPAM, Q9HCL2); Glycerol-3-phosphate dehydrogenase [NAD(+)], cytoplasmic (GPD1, P21695); 1-acyl-sn-glycerol-3-phosphate acyltransferase alpha (AGPAT1, Q99943); Diacylglycerol O-acyltransferase 1 (DGAT1, O75907); Phosphatidate phosphatase LPIN1 (LPIN1, Q14693)

Metabolites
Coenzyme A; DG(10:0/i-18:0/0:0); Decanoyl-CoA; Dihydroxyacetone phosphate; Docosanoyl-CoA; Glycerol 3-phosphate; Hydrogen Ion; Isooctadecanoyl-CoA; LPA(10:0/0:0); NAD; NADH; PA(10:0/i-18:0); Phosphate; TG(10:0/i-18:0/22:0); Water

Description
A triglyceride (TG, triacylglycerol, TAG, or triacylglyceride) is an ester derived from glycerol and three fatty acids. Triglycerides are the main constituents of body fat in humans and other animals, as well as vegetable fat. They are also present in the blood to enable the bidirectional transference of adipose fat and blood glucose from the liver, and are a major component of human skin oils. (Wikipedia) De novo biosynthesis of triglycerides is also known as the phosphatidic acid pathway, and it is mainly associated with the liver and adipose tissue. All membrane-localized enzymes are coloured dark green in the image. First, dihydroxyacetone phosphate (or glycerone phosphate) from glycolysis is used by the cytosolic enzyme glycerol-3-phosphate dehydrogenase [NAD(+)] to synthesize sn-glycerol 3-phosphate. Second, the mitochondrial outer membrane enzyme glycerol-3-phosphate acyltransferase esterifies an acyl-group to the sn-1 position of sn-glycerol 3-phosphate to form 1-acyl-sn-glycerol 3-phosphate (lysophosphatidic acid or LPA). The next three steps are localized to the endoplasmic reticulum membrane. The enzyme 1-acyl-sn-glycerol-3-phosphate acyltransferase converts LPA into phosphatidic acid (1,2-diacyl-sn-glycerol 3-phosphate) by esterifying an acyl-group to the sn-2 position of the glycerol backbone. Next, magnesium-dependent phosphatidate phosphatase catalyzes the conversion of phosphatidic acid into diacylglycerol. Last, the enzyme diacylglycerol O-acyltransferase synthesizes triacylglycerol from diacylglycerol and a fatty acyl-CoA.

References
PMID 18238778, PMID 21873652, PMID 16214399, PMID 8944226, PMID 24549054, PMID 7772607, PMID 14702039, PMID 17974005

Pathway: De Novo Triacylglycerol Biosynthesis TG(10:0/i-18:0/22:0) (SMP0032246, PW033145)